Cardiolipin Biosynthesis CL(a-15:0/i-15:0/18:2(9Z,11Z)/i-19:0) (PW535360)

Organism: Mus musculus
Category: Metabolic
Propagated by homology from PW411417

Description:
Cardiolipin (CL) is an important component of the inner mitochondrial membrane where it constitutes about 20% of the total lipid composition. It is essential for the optimal function of numerous enzymes that are involved in mitochondrial energy metabolism (Wikipedia). Cardiolipin biosynthesis occurs mainly in the mitochondria, but there also exists an alternative synthesis route for CDP-diacylglycerol that takes place in the endoplasmic reticulum. This second route may supplement this pathway. All membrane-localized enzymes are coloured dark green in the image. First, dihydroxyacetone phosphate (or glycerone phosphate) from glycolysis is used by the cytosolic enzyme glycerol-3-phosphate dehydrogenase [NAD(+)] to synthesize sn-glycerol 3-phosphate. Second, the mitochondrial outer membrane enzyme glycerol-3-phosphate acyltransferase esterifies an acyl-group to the sn-1 position of sn-glycerol 3-phosphate to form 1-acyl-sn-glycerol 3-phosphate (lysophosphatidic acid or LPA). Third, the enzyme 1-acyl-sn-glycerol-3-phosphate acyltransferase converts LPA into phosphatidic acid (PA or 1,2-diacyl-sn-glycerol 3-phosphate) by esterifying an acyl-group to the sn-2 position of the glycerol backbone. PA is then transferred to the inner mitochondrial membrane to continue cardiolipin synthesis. Fourth, magnesium-dependent phosphatidate cytidylyltransferase catalyzes the conversion of PA into CDP-diacylglycerol. Fifth, CDP-diacylglycerol--glycerol-3-phosphate 3-phosphatidyltransferase synthesizes phosphatidylglycerophosphate (PGP). Sixth, phosphatidylglycerophosphatase and protein-tyrosine phosphatase dephosphorylates PGP to form phosphatidylglycerol (PG). Last, cardiolipin synthase catalyzes the synthesis of cardiolipin by transferring a phosphatidyl group from a second CDP-diacylglycerol to PG. It requires a divalent metal cation cofactor.

Reactions among these elements:
1. Dihydroxyacetone phosphate + NADH => Glycerol 3-phosphate + NAD; catalysed by Glycerol-3-phosphate dehydrogenase [NAD(+)], cytoplasmic (Gpd1)

Proteins:
Glycerol-3-phosphate dehydrogenase [NAD(+)], cytoplasmic (Gpd1, P13707); Glycerol-3-phosphate dehydrogenase [NAD(+)], cytoplasmic (Gpd1, Q5DTS5); 1-Acyl-sn-glycerol-3-phosphate acyltransferase epsilon (Agpat5, Q9D1E8); 1-acyl-sn-glycerol-3-phosphate acyltransferase epsilon (Agpat5, Q8CGN6); Phosphatidate cytidylyltransferase 2 (Cds2, Q99L43); Phosphatidate cytidylyltransferase 2 (Cds2, Q6NSU1); CDP-diacylglycerol--glycerol-3-phosphate 3-phosphatidyltransferase, mitochondrial (Pgs1, Q8BHF7); CDP-diacylglycerol--glycerol-3-phosphate 3-phosphatidyltransferase, mitochondrial (Pgs1, Q8R4R7); Phosphatidylglycerophosphatase and protein-tyrosine phosphatase 1 (Ptpmt1, Q66GT5); Phosphatidylglycerophosphatase and protein-tyrosine phosphatase 1 (Ptpmt1, Q9D622); Glycerol-3-phosphate acyltransferase; Cardiolipin synthase

Genes in the diagram:
Gpam, Crls1

Metabolites:
Anteisopentadecanoyl-CoA; CDP-DG(18:2(9Z,11Z)/i-19:0); CDP-DG(a-15:0/i-15:0); Coenzyme A; Cytidine monophosphate; Cytidine triphosphate; Dihydroxyacetone phosphate; Glycerol 3-phosphate; Hydrogen Ion; Isopentadecanoyl-CoA; NAD; NADH; PG(16:0/16:0); Phosphate; Pyrophosphate; Water